One subsystem of 762948.4 (emmamglass/ProbioticsAndWomensHealth), a genome-scale metabolic model of Rothia dentocariosa ATCC 17931: 13 reactions and 18 genes.
The model file names no subsystems; reactions are grouped by the subsystem or pathway that their identifiers have in BiGG, VMH, KEGG or MetaCyc, so a group may be only a fragment of its pathway.
Identifiers like rdn:HMPREF0733_10874 are KEGG genes, often of other species, which seem to stand in for this genome's matching genes.

reaction | equation | compartment | EC | gene rule | PMID
Protein-N(pai)-phosphohistidine:sugar N(pai)-phosphotransferase | beta-D-Mannose + Protein N-pros-phosphohistidine <-> D-mannose-6-phosphate + Protein histidine | cytosol | 2.7.1.69 | rdn:HMPREF0733_10874 or rdn:HMPREF0733_10872 or rdn:HMPREF0733_10873 or lzh:D1B17_12095 | -
D-mannose-6-phosphate aldose-ketose-isomerase | D-mannose-6-phosphate <-> 6-O-phosphonato-beta-D-fructofuranose | cytosol | 5.3.1.8 | rdn:HMPREF0733_11253 | -
ATP:D-fructose 6-phosphotransferase | ATP + D-Fructose <-> ADP + H+ + 6-O-phosphonato-beta-D-fructofuranose | cytosol | 2.7.1.1, 2.7.1.4 | rdn:HMPREF0733_10821 | -
Diphosphate:Beta-D-Fructose-6-Phosphate 1-Phosphotransferase | PPi + 6-O-phosphonato-beta-D-fructofuranose <-> Phosphate + H+ + 1,6-di-O-phosphonato-beta-D-fructofuranose | cytosol | 2.7.1.90 | rdn:HMPREF0733_10351 | -
D-Mannose 6-phosphate 1,6-phosphomutase | D-Mannose1-phosphate <-> D-mannose-6-phosphate | cytosol | 5.4.2.8 | rdn:HMPREF0733_11252 | -
Protein-N(pai)-phosphohistidine:sugar N(pai)-phosphotransferase | D-Mannitol + Protein N-pros-phosphohistidine <-> 1-O-phosphonato-D-mannitol + Protein histidine | cytosol | 2.7.1.69 | dat:HRM2_08670 | -
Protein-N(pai)-phosphohistidine:sugar N(pai)-phosphotransferase | D-Fructose + Protein N-pros-phosphohistidine <-> D-fructose-1-phosphate + Protein histidine | cytosol | 2.7.1.69 | rdn:HMPREF0733_10581 | -
Fructose-1-Phosphate Kinase | D-fructose-1-phosphate + ATP <-> ADP + H+ + D-fructose-1,6-bisphosphate | cytosol | 2.7.1.56 | rdn:HMPREF0733_10582 | -
D-Fructose 1-phosphate D-glyceraldehyde-3-phosphate-lyase | D-fructose-1-phosphate <-> Glycerone-phosphate + D-Glyceraldehyde | cytosol | 4.1.2.13 | rdn:HMPREF0733_10798 | -
beta-D-Fructan fructohydrolase | Levan + H2O <-> D-Fructose | cytosol | 3.2.1.80 | marf:CJ739_2575 | -
D-Glucitol:NAD+ 2-oxidoreductase | Sorbitol + NAD <-> NADH + H+ + D-Fructose | cytosol | 1.1.1.124, 1.1.1.138, 1.1.1.14 | rdn:HMPREF0733_11304 | -
Mannose-1-Phosphate Guanylyltransferase | D-Mannose1-phosphate + GTP -> PPi + GDP-mannose | cytosol | 2.7.7.13 | rdn:HMPREF0733_11358 or ful:C4N20_04100 or pswu:SY83_08990 | -
D-Allose-6-Phosphate Aldose-Ketose-Isomerase | D-Allose 6-phosphate <-> Allulose 6-phosphate | cytosol | 5.3.1.- | rdn:HMPREF0733_12100 | -

Genes: rdn:HMPREF0733_10874, rdn:HMPREF0733_10872, rdn:HMPREF0733_10873, lzh:D1B17_12095, rdn:HMPREF0733_10582, dat:HRM2_08670, marf:CJ739_2575, rdn:HMPREF0733_10821, rdn:HMPREF0733_10351, rdn:HMPREF0733_10798, rdn:HMPREF0733_11358, ful:C4N20_04100, pswu:SY83_08990, rdn:HMPREF0733_12100, rdn:HMPREF0733_10581, rdn:HMPREF0733_11253, rdn:HMPREF0733_11252, rdn:HMPREF0733_11304

Subsystem: Fructose and mannose metabolism